Tryptophan metabolism in Methylocystis bryophila
Subsystem of mbry_add_c0_from_modelseed (xinlia/BuildGEM), a genome-scale metabolic model of Methylocystis bryophila. It holds 16 reactions and 10 genes.
The model file names no subsystems; reactions are grouped by the subsystem or pathway that their identifiers have in BiGG, VMH, KEGG or MetaCyc, so a group may be only a fragment of its pathway.

1. 2-oxoadipate dehydrogenase complex, EC 1.2.4.2, 1.8.1.4, 2.3.1.61
   2-Oxoadipate + NAD + CoA => Glutaryl-CoA + NADH + CO2  (cytosol)
   Genes: B1812_10790 or B1812_15670 or B1812_17770

2. L-tryptophan:oxygen 2,3-oxidoreductase (decyclizing), EC 1.13.11.11, 1.13.11.52
   O2 + L-Tryptophan => N-Formylkynurenine  (cytosol)
   Genes: B1812_07760

3. melatonin:oxygen 2,3-dioxygenase (indole-decyclizing), EC 1.13.11.52
   Melatonin + O2 => Formyl-N-acetyl-5-methoxykynurenamine  (cytosol)
   Genes: B1812_07760

4. 5-Hydroxykynurenamine:oxygen oxidoreductase(deaminating)(flavin-containing), EC 1.4.3.4
   5-Hydroxykynurenamine + O2 => Quinoline-4,6-diol + NH3 + H2O2  (cytosol)
   Genes: B1812_02235 or B1812_08060

5. 5-Hydroxykynurenamine decarboxy-lyase, EC 4.1.1.28
   CO2 + 5-Hydroxykynurenamine => 5-Hydroxykynurenine + H+  (cytosol)
   Genes: B1812_02640

6. 5-Hydroxy-L-tryptophan decarboxy-lyase, EC 4.1.1.28
   5-Hydroxy-L-tryptophan + H+ => CO2 + Serotonin  (cytosol)
   Genes: B1812_02640

7. 5-hydroxytryptamine:oxygen 2,3-dioxygenase (indole-decyclizing), EC 1.13.11.52
   Serotonin + O2 => Formyl-5-hydroxykynurenamine  (cytosol)
   Genes: B1812_07760

8. 5-Hydroxytryptamine:oxygen oxidoreductase(deaminating)(flavin-containing), EC 1.4.3.4
   H2O + O2 + Serotonin => 5-Hydroxyindoleacetaldehyde + NH3 + H2O2  (cytosol)
   Genes: B1812_02235 or B1812_08060

9. 5-Hydroxyindoleacetaldehyde:NAD+ oxidoreductase, EC 1.2.1.3
   H2O + NAD + 5-Hydroxyindoleacetaldehyde => 5-Hydroxyindoleacetate + NADH + 2 H+  (cytosol)
   Genes: B1812_01610

10. 5-hydroxy-L-tryptophan:oxygen 2,3-dioxygenase (indole-decyclizing), EC 1.13.11.52
   O2 + 5-Hydroxy-L-tryptophan => 5-Hydroxy-N-formylkynurenine  (cytosol)
   Genes: B1812_07760

11. 3-Hydroxykynurenamine:oxygen oxidoreductase(deaminating)(flavin-containing), EC 1.4.3.4
   3-Hydroxykynurenamine + O2 => Quinoline-4,8-diol + NH3 + H2O2  (cytosol)
   Genes: B1812_02235 or B1812_08060

12. L-Tryptophan decarboxy-lyase, EC 4.1.1.105, 4.1.1.28
   L-Tryptophan + H+ => Tryptamine + CO2  (cytosol)
   Genes: B1812_02640

13. Tryptamine:oxygen oxidoreductase(deaminating)(flavin-containing), EC 1.4.3.22, 1.4.3.4, 1.4.3.6
   H2O + O2 + Tryptamine => NH3 + H2O2 + Indoleacetaldehyde  (cytosol)
   Genes: B1812_02235 or B1812_08060

14. Indole-3-acetaldehyde:NAD+ oxidoreductase, EC 1.2.1.3
   Indoleacetaldehyde + H2O + NAD => Indoleacetate + NADH + 2 H+  (cytosol)
   Genes: B1812_01610

15. Indole-3-acetamide amidohydrolase, EC 3.5.1.4
   Indole-3-acetamide + H2O => NH3 + Indoleacetate  (cytosol)
   Genes: B1812_17615

16. Hydorogen-peroxide:hydrogen-peroxide oxidoreductase, EC 1.11.1.21, 1.11.1.6
   2 3-Hydroxyanthranilate + 4 O2 => 2 O2- + Cinnavalininate + 2 H2O2 + 2 H+  (cytosol)
   Genes: B1812_08190

Genes: B1812_10790, B1812_15670, B1812_17770, B1812_07760, B1812_02235, B1812_08060, B1812_02640, B1812_01610, B1812_17615, B1812_08190